Cardiolipin Biosynthesis CL(a-13:0/i-17:0/i-14:0/a-15:0) (SMP0047014, PW047920)

Organism: Homo sapiens
Category: Disease

Description:
Cardiolipin (CL) is an important component of the inner mitochondrial membrane where it constitutes about 20% of the total lipid composition. It is essential for the optimal function of numerous enzymes that are involved in mitochondrial energy metabolism. (Wikipedia) Cardiolipin biosynthesis occurs mainly in the mitochondria, but there also exists an alternative synthesis route for CDP-diacylglycerol that takes place in the endoplasmic reticulum. This second route may supplement this pathway. All membrane-localized enzymes are coloured dark green in the image. First, dihydroxyacetone phosphate (or glycerone phosphate) from glycolysis is used by the cytosolic enzyme glycerol-3-phosphate dehydrogenase [NAD(+)] to synthesize sn-glycerol 3-phosphate. Second, the mitochondrial outer membrane enzyme glycerol-3-phosphate acyltransferase esterifies an acyl-group to the sn-1 position of sn-glycerol 3-phosphate to form 1-acyl-sn-glycerol 3-phosphate (lysophosphatidic acid or LPA). Third, the enzyme 1-acyl-sn-glycerol-3-phosphate acyltransferase converts LPA into phosphatidic acid (PA or 1,2-diacyl-sn-glycerol 3-phosphate) by esterifying an acyl-group to the sn-2 position of the glycerol backbone. PA is then transferred to the inner mitochondrial membrane to continue cardiolipin synthesis. Fourth, magnesium-dependent phosphatidate cytidylyltransferase catalyzes the conversion of PA into CDP-diacylglycerol. Fifth, CDP-diacylglycerol--glycerol-3-phosphate 3-phosphatidyltransferase synthesizes phosphatidylglycerophosphate (PGP). Sixth, phosphatidylglycerophosphatase and protein-tyrosine phosphatase dephosphorylates PGP to form phosphatidylglycerol (PG). Last, cardiolipin synthase catalyzes the synthesis of cardiolipin by transferring a phosphatidyl group from a second CDP-diacylglycerol to PG. It requires a divalent metal cation cofactor. Newly synthesized cardiolipins undergo remodeling, a process carried out by the enzyme tafazzin. A mutated tafazzin gene disrupts this post-synthetic remodeling and causes Barth syndrome (BTHS), an X-linked human disease (PMID: 16973164). BTHS patients seem to lack acyl specificity and consequently, many potential cardiolipin species can exist (PMID: 16226238).

Reactions and transport:
1. NADH + Dihydroxyacetone phosphate + Hydrogen Ion => NAD + Glycerol 3-phosphate; catalysed by Glycerol-3-phosphate dehydrogenase [NAD(+)], cytoplasmic (GPD1)
2. Anteisotridecanoyl-CoA + Glycerol 3-phosphate => Coenzyme A + LPA(a-13:0/0:0); catalysed by Glycerol-3-phosphate acyltransferase 1, mitochondrial (GPAM)
3. Isoheptadecanoyl-CoA + LPA(a-13:0/0:0) => Coenzyme A + PA(a-13:0/i-17:0); catalysed by 1-acyl-sn-glycerol-3-phosphate acyltransferase epsilon (AGPAT5)
4. Cytidine triphosphate + PA(a-13:0/i-17:0) => CDP-DG(a-13:0/i-17:0) + Pyrophosphate; catalysed by Phosphatidate cytidylyltransferase 2 (CDS2); EC 2.7.7.41
5. CDP-DG(a-13:0/i-17:0) + Glycerol 3-phosphate => Cytidine monophosphate + PGP(a-13:0/i-17:0); catalysed by CDP-diacylglycerol--glycerol-3-phosphate 3-phosphatidyltransferase, mitochondrial (PGS1); EC 2.7.8.5
6. Water + PGP(a-13:0/i-17:0) => Phosphate + PG(a-13:0/i-17:0); catalysed by Phosphatidylglycerophosphatase and protein-tyrosine phosphatase 1 (PTPMT1)
7. CDP-DG(i-14:0/a-15:0) + PG(a-13:0/i-17:0) => Cytidine monophosphate + CL(a-13:0/i-17:0/i-14:0/a-15:0); catalysed by Cardiolipin synthase (CRLS1)

Linked pathways:
Glycolysis via Dihydroxyacetone phosphate

Proteins:
Phosphatidate cytidylyltransferase 2 (CDS2, O95674); Cardiolipin synthase (CRLS1, Q9UJA2); CDP-diacylglycerol--glycerol-3-phosphate 3-phosphatidyltransferase, mitochondrial (PGS1, Q32NB8); Glycerol-3-phosphate acyltransferase 1, mitochondrial (GPAM, Q9HCL2); Glycerol-3-phosphate dehydrogenase [NAD(+)], cytoplasmic (GPD1, P21695); Phosphatidylglycerophosphatase and protein-tyrosine phosphatase 1 (PTPMT1, Q8WUK0); 1-acyl-sn-glycerol-3-phosphate acyltransferase epsilon (AGPAT5, Q9NUQ2)

Metabolites:
Anteisotridecanoyl-CoA; CDP-DG(a-13:0/i-17:0); CDP-DG(i-14:0/a-15:0); CL(a-13:0/i-17:0/i-14:0/a-15:0); Coenzyme A; Cytidine monophosphate; Cytidine triphosphate; Dihydroxyacetone phosphate; Glycerol 3-phosphate; Hydrogen Ion; Isoheptadecanoyl-CoA; LPA(a-13:0/0:0); NAD; NADH; PA(a-13:0/i-17:0); PG(a-13:0/i-17:0); PGP(a-13:0/i-17:0); Phosphate; Pyrophosphate; Water

References:
PMID 16678169, PMID 21173190, PMID 22409430, PMID 18238778, PMID 16460752, PMID 24549054, PMID 7772607, PMID 14702039, PMID 17974005